seed_model_SEED_model (FarukEfe/McMasterU-iGEM-2025-Modelling): Histidine metabolism
Organism: an organism or community that the file does not name
10 reactions.
The model file names no subsystems; reactions are grouped by the subsystem or pathway that their identifiers have in BiGG, VMH, KEGG or MetaCyc, so a group may be only a fragment of its pathway.

1. 1 5 phospho D ribosyl ATP diphosphate phospho alpha D ribosyl transferase d0 (rxn00789_d0), EC 2.4.2.17
   ATP + PRPP -> PPi + H+ + Phosphoribosyl-ATP  (stroma_0)
   Genes: unknown gene

2. Phosphoribosyl-ATP pyrophosphohydrolase (rxn02834_d0), EC 3.6.1.31
   H2O + Phosphoribosyl-ATP -> PPi + 2 H+ + Phosphoribosyl-AMP  (stroma_0)
   Genes: unknown gene

3. 1-(5-phospho-D-ribosyl)-AMP 1,6-hydrolase (rxn02835_d0), EC 3.5.4.19
   H2O + Phosphoribosyl-AMP <-> phosphoribosylformiminoaicar-phosphate  (stroma_0)
   Genes: unknown gene

4. N 5 Phospho D ribosylformimino 5 amino 1 5 phospho D ribosyl 4 imidazolecarboxamide ketol isomerase d0 (rxn03175_d0), EC 5.3.1.16
   H+ + phosphoribosylformiminoaicar-phosphate <-> phosphoribulosylformimino-AICAR-phosphate  (stroma_0)
   Genes: unknown gene

5. Imidazole-glycerol-3-phosphate synthase (rxn03135_d0), EC 2.4.2.-, 4.1.3.-, 4.3.2.10
   L-Glutamine + phosphoribulosylformimino-AICAR-phosphate -> L-Glutamate + 2 H+ + D-erythro-imidazol-glycerol-phosphate + AICAR  (stroma_0)
   Genes: unknown gene

6. 5-Amino-2-oxopentanoate:2-oxoglutarate aminotransferase (rxn02320_d0), EC 2.6.1.9
   2-Oxoglutarate + L-histidinol-phosphate <-> L-Glutamate + imidazole acetol-phosphate  (stroma_0)
   Genes: unknown gene

7. D-erythro-1-(Imidazol-4-yl)glycerol 3-phosphate hydro-lyase (rxn02473_d0), EC 4.2.1.19
   D-erythro-imidazol-glycerol-phosphate -> H2O + imidazole acetol-phosphate  (stroma_0)
   Genes: unknown gene

8. L histidinol phosphate phosphatase d0 (rxn27927_d0), EC 3.1.3.15
   H2O + L-histidinol-phosphate <-> Phosphate + L-Histidinol  (stroma_0)
   Genes: unknown gene

9. L-Histidinol:NAD+ oxidoreductase (rxn02159_d0), EC 1.1.1.23
   NAD + L-Histidinol <-> NADH + H+ + L-Histidinal  (stroma_0)
   Genes: unknown gene

10. L-Histidinal:NAD+ oxidoreductase (rxn00863_d0), EC 1.1.1.23
   H2O + NAD + L-Histidinal <-> NADH + 2 H+ + L-Histidine  (stroma_0)
   Genes: unknown gene